One subsystem of 1496.2542.PATRIC.KEGGprot.bhi (csbl/cdifficile_diet_interactions), a genome-scale metabolic model of an organism or community that the file does not name: 7 reactions and 14 genes.
The model file names no subsystems; reactions are grouped by the subsystem or pathway that their identifiers have in BiGG, VMH, KEGG or MetaCyc, so a group may be only a fragment of its pathway.
Identifiers like pob:LPB03_09055 are KEGG genes, often of other species, which seem to stand in for this genome's matching genes.

1. Monoacylglycerol Acylhydrolase, EC 3.1.1.23, 3.1.1.79
   H2O + Glyceride <=> Carboxylic acid + H+ + Glycerol  (cytosol)
   Genes: pob:LPB03_09055 or cck:Ccar_06355

2. ATP:glycerol 3-phosphotransferase, EC 2.7.1.30
   ATP + Glycerol <=> ADP + H+ + Glycerol-3-phosphate  (cytosol)
   Genes: cdc:CD196_1250 or cdc:CD196_0688

3. Acyl-Coa:1,2-Diacyl-Sn-Glycerol O-Acyltransferase, EC 2.3.1.20
   Triglyceride + CoA <=> Acyl-CoA + 1,2-Diacyl-sn-glycerol  (cytosol)
   Genes: sals:SLNWT_5536

4. ATP:1,2-diacylglycerol 3-phosphotransferase, EC 2.7.1.107
   1,2-Diacyl-sn-glycerol + ATP <=> 1,2-diacyl-sn-glycerol 3-phosphate + ADP + H+  (cytosol)
   Genes: pdc:CDIF630_02283 or apr:Apre_0330 or cdf:CD630_24390

5. UDPglucose:1,2-diacylglycerol 3-D-glucosyltransferase, EC 2.4.1.157, 2.4.1.336
   UDP-glucose + 1,2-Diacyl-sn-glycerol <=> Glcbeta1->3acyl2Gro + UDP  (cytosol)
   Genes: cdc:CD196_0019 or mpz:Marpi_0366 or cdc:CD196_1208 or tnr:Thena_0183 or tur:AT726_09390

6. Diglucosyl diacylglycerol synthase, EC 2.4.1.-, 2.4.1.315
   Glcbeta1->3acyl2Gro + UDP-glucose <=> Diglucosyl-diacylglycerol + UDP  (cytosol)
   Genes: cdc:CD196_0019 or cdc:CD196_1208 or tur:AT726_09390

7. D-Glyceraldehyde:Nad+ Oxidoreductase, EC 1.2.1.3
   H2O + NAD + D-Glyceraldehyde => NADH + 2 H+ + Glycerate  (cytosol)
   Genes: cdc:CD196_2070

Genes: pob:LPB03_09055, cck:Ccar_06355, pdc:CDIF630_02283, apr:Apre_0330, cdf:CD630_24390, cdc:CD196_1250, cdc:CD196_0688, sals:SLNWT_5536, cdc:CD196_0019, cdc:CD196_1208, tur:AT726_09390, mpz:Marpi_0366, tnr:Thena_0183, cdc:CD196_2070

Subsystem: Glycerolipid metabolism